# Starch and sucrose metabolism - Ralstonia solanacearum CFBP2957
KEGG pathway rsc00500
Organism: Ralstonia solanacearum CFBP2957 (Prokaryotes > Bacteria > Betaproteobacteria > Ralstonia)
Derived from the reference map by orthology, which does not show that the pathway is active here.
Class: Metabolism > Carbohydrate metabolism

Reactions:
- D-Glucose 1-phosphate => UDP-glucose. UTP + D-Glucose 1-phosphate <=> Diphosphate + UDP-glucose (R00289, EC 2.7.7.9). Catalysed by UTP--glucose-1-phosphate uridylyltransferase: galU (RCFBP_11155).
- D-Glucose 1-phosphate <=> D-Glucose 6-phosphate (R08639, EC 5.4.2.2). Catalysed by phosphomannomutase / phosphoglucomutase: cpsG (RCFBP_20723).
- D-Glucose 6-phosphate <=> D-Fructose 6-phosphate (R00771, EC 5.3.1.9). Catalysed by glucose-6-phosphate isomerase: pgi (RCFBP_11677).
- Cellulose => Cellodextrin. Cellulose + H2O <=> Cellulose + Cellodextrin (R11307, EC 3.2.1.4). Catalysed by endoglucanase: egl (RCFBP_10201).
- Cellodextrin <=> Cellobiose (R11308, EC 3.2.1.4). Catalysed by endoglucanase: egl.

Compounds on the reference map, across all species:
UDP-glucose; D-Glucose; D-Fructose 6-phosphate; Sucrose; D-Glucose 6-phosphate; D-Fructose; D-Glucose 1-phosphate; Cellobiose; Maltose; Isomaltose; Starch; Dextran; GDP-glucose; ADP-glucose; CDP-glucose; beta-D-Glucose 1-phosphate; alpha,alpha'-Trehalose 6-phosphate; Amylose; Dextrin; Cellulose; beta-D-Glucoside; 1,3-beta-D-Glucan; Cyclomaltodextrin; alpha,alpha-Trehalose; alpha-D-Glucose 1,6-bisphosphate; Levanbiose; Cellodextrin; Maltodextrin; Sucrose 6'-phosphate; Maltose 6'-phosphate; (2,1-beta-D-Fructosyl)n; 6-Phospho-beta-D-glucosyl-(1,4)-D-glucose; 3-Ketosucrose; Levan; 1-alpha-D-[(1->4)-alpha-D-Glucosyl](n-1)-alpha-D-glucopyranoside; Sucrose 6-phosphate; alpha-Maltose 1-phosphate

Related pathways:
- Glycolysis / Gluconeogenesis; Amino sugar and nucleotide sugar metabolism
